One subsystem of NAW_salarecon (opencobra/COBRA.tutorials), a genome-scale metabolic model of an organism or community that the file does not name: 11 reactions and 50 genes.
The model file names no subsystems; reactions are grouped by the subsystem or pathway that their identifiers have in BiGG, VMH, KEGG or MetaCyc, so a group may be only a fragment of its pathway.

- Nicotinamide adenine dinucleotide + Ethanol <-> H+ + Nicotinamide adenine dinucleotide - reduced + Acetaldehyde in the cytosol. Alcohol dehydrogenase (ethanol) (EC 1.1.1.1, 1.1.1.71), encoded by G_100195992 or G_106600509 or G_106611602.
- 2-Oxoglutarate + L-Alanine <-> L-Glutamate + Pyruvate in the mitochondrion. L alanine transaminase  mitochondrial (EC 2.6.1.2), encoded by G_100194869 or G_106560421 or G_106561999 or G_106569148 or G_106569265 or G_106579549 or G_106587295 or G_106590406 or G_106600424.
- Nicotinamide adenine dinucleotide + L-Lactate <-> H+ + Nicotinamide adenine dinucleotide - reduced + Pyruvate in the mitochondrion. L-lactate dehydrogenase, mitochondria (EC 1.1.1.27), encoded by G_100194556 or G_100195468 or G_106561670 or G_106573043 or G_106573069 or G_106609123.
- ATP + Pyruvate + Bicarbonate -> H+ + Oxaloacetate + ADP + Phosphate in the mitochondrion. Pyruvate carboxylase (EC 6.4.1.1), encoded by G_106560439 or G_106560733 or G_106563498 or G_106592454 or G_106593947 or G_106603157.
- Nicotinamide adenine dinucleotide + Dihydrolipoamide <-> H+ + Nicotinamide adenine dinucleotide - reduced + Lipoamide in the mitochondrion. Glycine cleavage complex  lipoamide   mitochondrial (EC 1.8.1.4), encoded by G_106561021 or G_106584548.
- Lipoamide + 2-(alpha-Hydroxyethyl)thiamine diphosphate <-> 3 H+ + Thiamine diphosphate + S-Acetyldihydrolipoamide in the mitochondrion. Pyruvate dehydrogenase (lipoamide), mitochondrial irreversible (EC 1.2.4.1), encoded by G_106563586 or G_106566255 or G_106579465 or G_106583814 or G_106590467 or G_106593429 or G_106603064.
- Nicotinamide adenine dinucleotide + L-Malate -> Nicotinamide adenine dinucleotide - reduced + Pyruvate + CO2 in the mitochondrion. Malic enzyme  NAD   mitochondrial (EC 1.1.1.38, 1.1.1.39), encoded by G_106585827.
- Nicotinamide adenine dinucleotide phosphate + L-Malate -> Pyruvate + CO2 + Nicotinamide adenine dinucleotide phosphate - reduced in the mitochondrion. Malic enzyme  NADP   mitochondrial (EC 1.1.1.40), encoded by G_106581960 or G_106583951 or G_106586750 or G_106605032.
- Oxaloacetate + ITP <-> CO2 + Phosphoenolpyruvate + IDP in the cytosol. ITPOXAL, encoded by G_100136543 or G_100195420 or G_106590260.
- H2O + Acetyl-CoA -> H+ + Coenzyme A + Acetate in the cytosol. Acetyl-CoA hydrolase (EC 3.1.2.1), encoded by G_106568307.
- ATP + Coenzyme A + Acetate -> AMP + Diphosphate + Acetyl-CoA in the cytosol. Acetyl-CoA synthetase (EC 6.2.1.1), encoded by G_106566799 or G_106569828 or G_106572255 or G_106576722 or G_106591823 or G_106595379 or G_106596660 or G_106608304.

Genes: G_106568307, G_106566799, G_106569828, G_106572255, G_106576722, G_106591823, G_106595379, G_106596660, G_106608304, G_100195992, G_106600509, G_106611602, G_100194869, G_106560421, G_106561999, G_106569148, G_106569265, G_106579549, G_106587295, G_106590406, G_106600424, G_106561021, G_106584548, G_100194556, G_100195468, G_106561670, G_106573043, G_106573069, G_106609123, G_106585827, G_106581960, G_106583951, G_106586750, G_106605032, G_100136543, G_100195420, G_106590260, G_106563586, G_106566255, G_106579465, G_106583814, G_106590467, G_106593429, G_106603064, G_106560439, G_106560733, G_106563498, G_106592454, G_106593947, G_106603157

Subsystem: Pyruvate metabolism